One subsystem of Model Exported from COBRA Toolbox (egreen18/LrGG_GEM), a genome-scale metabolic model of an organism or community that the file does not name: 13 reactions and 10 genes.
The model file names no subsystems; reactions are grouped by the subsystem or pathway that their identifiers have in BiGG, VMH, KEGG or MetaCyc, so a group may be only a fragment of its pathway.

- H2O + Cys-Gly -> L-Cysteine + Glycine in the cytosol. Alanyl aminopeptidase (cys-gly) (EC 3.4.13.18), encoded by COBRAProtein86 [lcl_NC_013198_1_prot_WP_014569157_1_541] or COBRAProtein87 [lcl_NC_013198_1_prot_WP_014569595_1_1264].
- O-Acetyl-L-serine + Thiosulfate + Reduced thioredoxin <-> H+ + Sulfite + L-Cysteine + Acetate + Oxidized thioredoxin in the cytosol. Cysteine synthase  Thiosulfate (EC 2.5.1.47, 2.5.1.49, 4.2.99.8), encoded by COBRAProtein63 [lcl_NC_013198_1_prot_WP_005684226_1_554].
- H2O + L-Cysteine -> Ammonium + Pyruvate + Hydrogen sulfide in the cytosol. Cysteine Desulfhydrase (EC 4.4.1.8), encoded by COBRAProtein62 [lcl_NC_013198_1_prot_WP_014569171_1_557].
- O-Acetyl-L-serine + Hydrogen sulfide -> H+ + L-Cysteine + Acetate in the cytosol. Cysteine synthase (EC 2.5.1.65), encoded by COBRAProtein63 [lcl_NC_013198_1_prot_WP_005684226_1_554].
- L-Cysteine -> L-Alanine + Sulfur in the cytosol. Cysteine desulfurase, encoded by COBRAProtein87 [lcl_NC_013198_1_prot_WP_014569595_1_1264].
- O-Acetyl-L-serine + Hydrogen sulfide -> L-Cysteine + Acetate in the cytosol. Cysteine synthase (EC 2.5.1.47, 2.5.1.65), encoded by COBRAProtein63 [lcl_NC_013198_1_prot_WP_005684226_1_554].
- 3 H2O + 3 NADP+ + Hydrogen sulfide <-> 5 H+ + 3 NADPH + Sulfite in the cytosol. Sulfite reductase  NADPH2 (EC 1.8.1.2), encoded by COBRAProtein265 [lcl_NC_013198_1_prot_WP_005685786_1_1011].
- ATP + H2O + GTP + Sulfate -> Phosphate + Diphosphate + GDP + Adenosine 5'-phosphosulfate in the cytosol. Sulfate adenyltransferase (EC 2.7.7.4), encoded by COBRAProtein602 [lcl_NC_013198_1_prot_WP_005685646_1_1304] or COBRAProtein603 [lcl_NC_013198_1_prot_WP_005692094_1_2430].
- ATP + Adenosine 5'-phosphosulfate -> ADP + H+ + 3'-Phosphoadenylyl sulfate in the cytosol. Adenylyl-sulfate kinase (EC 2.7.1.25), encoded by COBRAProtein57 [lcl_NC_013198_1_prot_WP_015765007_1_2005].
- 3'-Phosphoadenylyl sulfate + Reduced thioredoxin -> 2 H+ + Adenosine 3',5'-bisphosphate + Sulfite + Oxidized thioredoxin in the cytosol. Phosphoadenylyl-sulfate reductase (thioredoxin) (EC 1.8.4.8), encoded by COBRAProtein450 [lcl_NC_013198_1_prot_WP_005688226_1_306].
- H2O + Adenosine 3',5'-bisphosphate -> Phosphate + AMP in the cytosol. 3',5'-bisphosphate nucleotidase (EC 3.1.3.7), no gene assigned.
- Acetyl-CoA + L-Serine <-> CoA + O-Acetyl-L-serine in the cytosol. Serine O-acetyltransferase (EC 2.3.1.30), encoded by COBRAProtein608 [lcl_NC_013198_1_prot_WP_005685914_1_1463].
- O-Acetyl-L-serine + Thiosulfate -> Acetate + S-Sulfo-L-cysteine in the cytosol. O-acetyl-L-serine sulfhydrylase (EC 2.5.1.47), encoded by COBRAProtein63 [lcl_NC_013198_1_prot_WP_005684226_1_554].

Subsystem: Cysteine Metabolism